Inorganic Ion Transport and Metabolism in Escherichia coli O150:H6 (genome 2763104.3)
Subsystem of BiGGr 2763104_3, a genome-scale metabolic model of Escherichia coli O150:H6 (genome 2763104.3). It holds 68 reactions and 66 genes.
The model file names no subsystems; reactions are grouped by the subsystem or pathway that their identifiers have in BiGG, VMH, KEGG or MetaCyc, so a group may be only a fragment of its pathway.

1. sulfate transport via ABC system (periplasm), EC 3.6.3.25
   ATP(4-) [cytosol] + H2O [cytosol] + sulfate [periplasm] → ADP(3-) [cytosol] + hydron [cytosol] + phosphate [cytosol] + sulfate [cytosol]
   Genes: (EIHJDBNP_04538 and EIHJDBNP_04539 and EIHJDBNP_04537 and EIHJDBNP_04540) or (EIHJDBNP_02802 and EIHJDBNP_02803 and EIHJDBNP_02801) or (EIHJDBNP_04537 and EIHJDBNP_04538 and EIHJDBNP_04539 and EIHJDBNP_01523)

2. nitrite transport in via proton symport, reversible (periplasm)
   hydron [periplasm] + nitrite [periplasm] ⇌ hydron [cytosol] + nitrite [cytosol]
   Genes: EIHJDBNP_03372 or EIHJDBNP_00922

3. chloride transport out via proton antiport (2:1) (periplasm)
   2 chloride [periplasm] + hydron [cytosol] → 2 chloride [cytosol] + hydron [periplasm]
   Genes: EIHJDBNP_02268

4. potassium transport in via proton symport (periplasm)
   hydron [periplasm] + potassium(1+) [periplasm] → hydron [cytosol] + potassium(1+) [cytosol]
   Genes: (EIHJDBNP_01454 and EIHJDBNP_03447 and EIHJDBNP_00841) or EIHJDBNP_03399 or EIHJDBNP_01343

5. selenate glutathione reductase
   4 glutathionate(1-) + 2 hydron + selenite(2-) → selenodiglutathione(2-) + glutathione disulfide(2-) + 3 H2O  (cytosol)
   Rhea 34903

6. selenate glutathione reductase II
   selenodiglutathione(2-) + hydron + NADPH(4-) → glutathioselenol(1-) + glutathionate(1-) + NADP(3-)  (cytosol)
   Rhea 34927

7. selenate glutathione reductase III
   glutathioselenol(1-) + NADPH(4-) → glutathionate(1-) + NADP(3-) + selanide  (cytosol)
   Rhea 34931

8. arsenate reductase, EC 1.20.4.1
   arsenate(3-) + 2 glutathionate(1-) → arsenite(3-) + glutathione disulfide(2-) + H2O  (cytosol)
   Genes: EIHJDBNP_04589

9. magnesium (Mg+2) transport in/out via proton antiport (periplasm)
   2 hydron [cytosol] + magnesium(2+) [periplasm] ⇌ 2 hydron [periplasm] + magnesium(2+) [cytosol]

10. aerobactin secretion (to periplasm)
   aerobactinate(3-) [cytosol] + hydron [periplasm] → aerobactinate(3-) [periplasm] + hydron [cytosol]

11. enterochelin transport (secretion periplasm)
   enterobactin [periplasm] + hydron [periplasm] → enterobactin [extracellular space] + hydron [cytosol]
   Genes: EIHJDBNP_00595

12. ferroxidase, EC 1.16.3.1
   4 iron(2+) + 4 hydron + dioxygen → 4 iron(3+) + 2 H2O  (periplasm)
   Genes: EIHJDBNP_02236 or EIHJDBNP_00889
   Rhea 11148

13. iron (III) transport via ABC system (periplasm to cytoplasm), EC 3.6.3.30
   ATP(4-) [cytosol] + iron(3+) [periplasm] + H2O [cytosol] → ADP(3-) [cytosol] + iron(3+) [cytosol] + hydron [cytosol] + phosphate [cytosol]

14. cadmium (Cd+2) transport out via proton antiport (periplasm)
   cadmium(2+) [cytosol] + hydron [periplasm] → cadmium(2+) [periplasm] + hydron [cytosol]
   Genes: EIHJDBNP_01520 or EIHJDBNP_02790

15. cadmium (+2) transport in via permease (no H+)
   cadmium(2+) [periplasm] → cadmium(2+) [cytosol]
   Genes: EIHJDBNP_00602

16. Cadmium (Cd+2) ABC transporter (periplasm), EC 3.6.3.3, 3.6.3.46
   ATP(4-) [cytosol] + cadmium(2+) [cytosol] + H2O [cytosol] → ADP(3-) [cytosol] + cadmium(2+) [periplasm] + hydron [cytosol] + phosphate [cytosol]
   Genes: EIHJDBNP_01024

17. iron (II) transport in via proton symport (periplasm)
   iron(2+) [periplasm] + hydron [periplasm] → iron(2+) [cytosol] + hydron [cytosol]
   Genes: EIHJDBNP_04508

18. iron (Fe+2) transport out via proton antiport (periplasm)
   iron(2+) [cytosol] + hydron [periplasm] → iron(2+) [periplasm] + hydron [cytosol]
   Genes: EIHJDBNP_01520

19. iron (II) transport via ABC system (periplasm)
   ATP(4-) [cytosol] + iron(2+) [periplasm] + H2O [cytosol] → ADP(3-) [cytosol] + iron(2+) [cytosol] + hydron [cytosol] + phosphate [cytosol]
   Genes: EIHJDBNP_00958

20. iron (+2) transport in via permease (no H+)
   iron(2+) [periplasm] → iron(2+) [cytosol]
   Genes: EIHJDBNP_00602

21. sodium proton antiporter (H:NA is 1.5) (periplasm)
   3 hydron [periplasm] + 2 sodium(1+) [cytosol] → 3 hydron [cytosol] + 2 sodium(1+) [periplasm]
   Genes: EIHJDBNP_03330

22. calcium / sodium antiporter (1:1)
   calcium(2+) [cytosol] + sodium(1+) [periplasm] ⇌ calcium(2+) [periplasm] + sodium(1+) [cytosol]
   Genes: EIHJDBNP_00748

23. sodium proton antiporter (H:NA is 2) (periplasm)
   2 hydron [periplasm] + sodium(1+) [cytosol] → 2 hydron [cytosol] + sodium(1+) [periplasm]
   Genes: EIHJDBNP_02132

24. sodium transport out via proton antiport (cytoplasm to periplasm)
   hydron [periplasm] + sodium(1+) [cytosol] → hydron [cytosol] + sodium(1+) [periplasm]
   Genes: EIHJDBNP_02881 or EIHJDBNP_03364

25. zinc (Zn+2) transport out via proton antiport (periplasm)
   hydron [periplasm] + zinc(2+) [cytosol] → hydron [cytosol] + zinc(2+) [periplasm]
   Genes: EIHJDBNP_01520 or EIHJDBNP_02790

26. zinc (Zn+2) transport via ABC system (periplasm), EC 3.6.3.5
   ATP(4-) [cytosol] + H2O [cytosol] + zinc(2+) [periplasm] → ADP(3-) [cytosol] + hydron [cytosol] + phosphate [cytosol] + zinc(2+) [cytosol]
   Genes: EIHJDBNP_03953 and EIHJDBNP_03952 and EIHJDBNP_03951

27. Zinc (Zn+2) ABC transporter, efflux (periplasm), EC 3.6.3.5
   ATP(4-) [cytosol] + H2O [cytosol] + zinc(2+) [cytosol] → ADP(3-) [cytosol] + hydron [cytosol] + phosphate [cytosol] + zinc(2+) [periplasm]
   Genes: EIHJDBNP_01024

28. zinc transport in via permease (no H+)
   zinc(2+) [periplasm] → zinc(2+) [cytosol]
   Genes: EIHJDBNP_00602

29. potassium transport out via proton antiport (periplasm)
   hydron [periplasm] + potassium(1+) [cytosol] → hydron [cytosol] + potassium(1+) [periplasm]
   Genes: EIHJDBNP_00904 or EIHJDBNP_02158 or EIHJDBNP_03364 or EIHJDBNP_02881

30. Potassium ABC transporter (periplasm), EC 3.6.3.10, 3.6.3.12
   ATP(4-) [cytosol] + H2O [cytosol] + potassium(1+) [periplasm] → ADP(3-) [cytosol] + hydron [cytosol] + potassium(1+) [cytosol] + phosphate [cytosol]
   Genes: EIHJDBNP_02746 and EIHJDBNP_02745 and EIHJDBNP_02744

31. mercury (Hg+2) transport out via proton antiport (periplasm)
   hydron [periplasm] + mercury(2+) [cytosol] → hydron [cytosol] + mercury(2+) [periplasm]
   Genes: EIHJDBNP_01520

32. sulfate transport in via proton symport (periplasm to cytoplasm)
   hydron [periplasm] + sulfate [periplasm] → hydron [cytosol] + sulfate [cytosol]
   Genes: EIHJDBNP_04529

33. Cuprous Oxidase (Cu+1), EC 1.16.3
   4 copper(1+) + 4 hydron + dioxygen → 4 copper(2+) + 2 H2O  (periplasm)
   Genes: EIHJDBNP_01048
   Rhea 30083

34. copper transport in via permease (no H+)
   copper(2+) [periplasm] → copper(2+) [cytosol]
   Genes: EIHJDBNP_00602

35. Copper (Cu+2) ABC transporter (periplasm), EC 3.6.3, 3.6.3.4
   ATP(4-) [cytosol] + copper(2+) [cytosol] + H2O [cytosol] → ADP(3-) [cytosol] + copper(2+) [periplasm] + hydron [cytosol] + phosphate [cytosol]
   Genes: EIHJDBNP_01024

36. cobalt (Co+2) transport out via proton antiport (periplasm)
   cobalt(2+) [cytosol] + hydron [periplasm] → cobalt(2+) [periplasm] + hydron [cytosol]
   Genes: EIHJDBNP_02790 or EIHJDBNP_01520

37. cobalt transport in via permease (no H+)
   cobalt(2+) [periplasm] → cobalt(2+) [cytosol]
   Genes: EIHJDBNP_00602 or EIHJDBNP_01408

38. Cobalt (Co+2) ABC transporter (periplasm)
   ATP(4-) [cytosol] + cobalt(2+) [cytosol] + H2O [cytosol] → ADP(3-) [cytosol] + cobalt(2+) [periplasm] + hydron [cytosol] + phosphate [cytosol]
   Genes: EIHJDBNP_01024

39. calcium (Ca+2) transport out via proton antiport (periplasm)
   calcium(2+) [cytosol] + hydron [periplasm] → calcium(2+) [periplasm] + hydron [cytosol]
   Genes: EIHJDBNP_03364

40. nickle (Ni+2) transport out via proton antiport (periplasm)
   hydron [periplasm] + nickel(2+) [cytosol] → hydron [cytosol] + nickel(2+) [periplasm]
   Genes: EIHJDBNP_01520 or EIHJDBNP_02790

41. nickel transport via ABC system (uptake, periplasm), EC 3.6.3.24
   ATP(4-) [cytosol] + H2O [cytosol] + nickel(2+) [periplasm] → ADP(3-) [cytosol] + hydron [cytosol] + nickel(2+) [cytosol] + phosphate [cytosol]
   Genes: (EIHJDBNP_01036 and EIHJDBNP_01032 and EIHJDBNP_01035 and EIHJDBNP_01033 and EIHJDBNP_01034) or EIHJDBNP_01977

42. Nickle (Ni+2) ABC transporter (periplasm), EC 3.6.3.24
   ATP(4-) [cytosol] + H2O [cytosol] + nickel(2+) [cytosol] → ADP(3-) [cytosol] + hydron [cytosol] + nickel(2+) [periplasm] + phosphate [cytosol]
   Genes: EIHJDBNP_01024

43. nickel (+2) transport in via permease (no H+)
   nickel(2+) [periplasm] → nickel(2+) [cytosol]
   Genes: EIHJDBNP_01408

44. manganese (Mn+2) transport out via proton antiport (periplasm)
   hydron [periplasm] + manganese(2+) [cytosol] → hydron [cytosol] + manganese(2+) [periplasm]
   Genes: EIHJDBNP_01520 or EIHJDBNP_02790

45. manganese transport in via permease (no H+)
   manganese(2+) [periplasm] → manganese(2+) [cytosol]
   Genes: EIHJDBNP_00602

46. phosphate reversible transport via symport (periplasm)
   hydron [periplasm] + phosphate [periplasm] → hydron [cytosol] + phosphate [cytosol]
   Genes: EIHJDBNP_01072 or EIHJDBNP_00536

47. nitrate transport in via nitrite antiport (periplasm)
   nitrite [cytosol] + nitrate [periplasm] → nitrite [periplasm] + nitrate [cytosol]
   Genes: EIHJDBNP_03372 or EIHJDBNP_03560

48. Enterochelin Esterase, EC 3.1.1
   enterobactin + 3 H2O → 3 N-(2,3-dihydroxybenzoyl)-L-serinate + 3 hydron  (cytosol)
   Genes: EIHJDBNP_02640
   Rhea 28018

49. Copper (Cu +1) ABC transporter (periplasm), EC 3.6.3.54
   ATP(4-) [cytosol] + copper(1+) [cytosol] + H2O [cytosol] → ADP(3-) [cytosol] + copper(1+) [periplasm] + hydron [cytosol] + phosphate [cytosol]
   Genes: EIHJDBNP_02576

50. Mercury (Hg+2) ABC transporter (periplasm)
   ATP(4-) [cytosol] + H2O [cytosol] + mercury(2+) [cytosol] → ADP(3-) [cytosol] + hydron [cytosol] + mercury(2+) [periplasm] + phosphate [cytosol]
   Genes: EIHJDBNP_01024

51. silver transport out via proton antiport
   silver(1+) [cytosol] + hydron [extracellular space] → silver(1+) [extracellular space] + hydron [cytosol]
   Genes: EIHJDBNP_02626 and EIHJDBNP_02628 and EIHJDBNP_02627 and EIHJDBNP_02629

52. ammonia reversible transport (periplasm)
   ammonium [periplasm] ⇌ ammonium [cytosol]
   Genes: EIHJDBNP_02542

53. phosphate transport via ABC system (uptake, periplasm), EC 3.6.3.27
   ATP(4-) [cytosol] + H2O [cytosol] + phosphate [periplasm] → ADP(3-) [cytosol] + hydron [cytosol] + 2 phosphate [cytosol]
   Genes: EIHJDBNP_01320 and EIHJDBNP_01322 and EIHJDBNP_01323 and EIHJDBNP_01321

54. tungstate transport via ABC system (periplasm), EC 3.6.3.55
   ATP(4-) [cytosol] + H2O [cytosol] + tungstate [periplasm] → ADP(3-) [cytosol] + hydron [cytosol] + phosphate [cytosol] + tungstate [cytosol]
   Genes: EIHJDBNP_02802 and EIHJDBNP_02803 and EIHJDBNP_02801

55. molybdate transport via ABC system (periplasm), EC 3.6.3.29
   ATP(4-) [cytosol] + H2O [cytosol] + molybdate [periplasm] → ADP(3-) [cytosol] + hydron [cytosol] + molybdate [cytosol] + phosphate [cytosol]
   Genes: (EIHJDBNP_02802 and EIHJDBNP_02803 and EIHJDBNP_02801) or (EIHJDBNP_04537 and EIHJDBNP_04538 and EIHJDBNP_04539 and EIHJDBNP_01523) or (EIHJDBNP_04540 and EIHJDBNP_04537 and EIHJDBNP_04538 and EIHJDBNP_04539)

56. Magnesium (Mg+2) ABC transporter (ubtake, periplasm), EC 3.6.3.2
   ATP(4-) [cytosol] + H2O [cytosol] + magnesium(2+) [periplasm] → ADP(3-) [cytosol] + hydron [cytosol] + magnesium(2+) [cytosol] + phosphate [cytosol]
   Genes: EIHJDBNP_01977

57. magnesium (+2) transport in via diffusion
   magnesium(2+) [periplasm] → magnesium(2+) [cytosol]
   Genes: EIHJDBNP_01408

58. selenatenate transport via ABC system (periplasm)
   ATP(4-) [cytosol] + H2O [cytosol] + selenate [periplasm] → ADP(3-) [cytosol] + hydron [cytosol] + phosphate [cytosol] + selenate [cytosol]
   Genes: (EIHJDBNP_04538 and EIHJDBNP_04537 and EIHJDBNP_04540 and EIHJDBNP_04539) or (EIHJDBNP_04538 and EIHJDBNP_04537 and EIHJDBNP_01523 and EIHJDBNP_04539)

59. selenate reductase
   menaquinol-8 + selenate → H2O + menaquinone-8 + selenite(2-)  (cytosol)
   Genes: EIHJDBNP_03685
   Rhea 34939

60. chloride ion transport in via diffusion (periplasm)
   chloride [periplasm] → chloride [cytosol]
   Genes: EIHJDBNP_03691

61. phosphate export via facillated diffusion (periplasm)
   phosphate [cytosol] → phosphate [periplasm]
   Genes: EIHJDBNP_01636

62. aminoalkylphosphonate N-acetyltransferase
   acetyl-CoA(4-) + (aminomethyl)phosphonate(1-) → (acetamidomethyl)phosphonate(1-) + coenzyme A(4-)  (cytosol)
   Genes: EIHJDBNP_01735
   Rhea 51428

63. selenite ABC transporter (periplasm)
   ATP(4-) [cytosol] + H2O [cytosol] + selenite(2-) [periplasm] → ADP(3-) [cytosol] + hydron [cytosol] + phosphate [cytosol] + selenite(2-) [cytosol]
   Genes: (EIHJDBNP_04538 and EIHJDBNP_04537 and EIHJDBNP_04540 and EIHJDBNP_04539) or (EIHJDBNP_04538 and EIHJDBNP_04537 and EIHJDBNP_01523 and EIHJDBNP_04539)

64. o2 transport via diffusion (periplasm)
   dioxygen [periplasm] ⇌ dioxygen [cytosol]
   Genes: none (spontaneous)

65. Hydrogen sulfide oxidation
   hydrogen sulfide + 2 dioxygen → 2 hydron + sulfate  (cytosol)

66. NO transport (diffusion)
   nitric oxide [periplasm] ⇌ nitric oxide [cytosol]
   Genes: none (spontaneous)

67. nitrious oxide transport (diffusion)
   dinitrogen oxide [periplasm] ⇌ dinitrogen oxide [cytosol]
   Genes: none (spontaneous)

68. SO2 transport via diffusion (periplasm)
   sulfur dioxide [periplasm] ⇌ sulfur dioxide [cytosol]
   Genes: none (spontaneous)